Biosynthesis of secondary metabolites - Methanospirillum lacunae
KEGG pathway mlaa01110
Organism: Methanospirillum lacunae (Prokaryotes > Archaea > Methanobacteriota > Methanospirillum)
Projected from a reference pathway through KEGG orthologs, so not all of it need apply to this organism.
Only part of this genome's gene assignments is listed here.
Class: Pathway map

Reactions:
* (R)-Mevalonate <=> (R)-5-Phosphomevalonate. ATP + (R)-Mevalonate <=> ADP + (R)-5-Phosphomevalonate (R02245, EC 2.7.1.36). Catalysed by mevalonate kinase: mvk (ACKUB0_08465).
* L-Glutamyl-tRNA(Glu) <=> (S)-4-Amino-5-oxopentanoate. L-Glutamyl-tRNA(Glu) + NADPH + H+ <=> (S)-4-Amino-5-oxopentanoate + tRNA(Glu) + NADP+ (R04109, EC 1.2.1.70). Catalysed by glutamyl-tRNA reductase: hemA (ACKUB0_06925).
* 6,7-Dimethyl-8-(D-ribityl)lumazine <=> Riboflavin. 2 6,7-Dimethyl-8-(D-ribityl)lumazine <=> Riboflavin + 5-Amino-6-(1-D-ribitylamino)uracil (R00066, EC 2.5.1.9). Catalysed by riboflavin synthase: ribC (ACKUB0_04650).
* (2S,4S)-4-Hydroxy-2,3,4,5-tetrahydrodipicolinate <=> 2,3,4,5-Tetrahydrodipicolinate. 2,3,4,5-Tetrahydrodipicolinate + NAD+ + H2O <=> (2S,4S)-4-Hydroxy-2,3,4,5-tetrahydrodipicolinate + NADH + H+ (R04198, EC 1.17.1.8). Catalysed by 4-hydroxy-tetrahydrodipicolinate reductase: dapB (ACKUB0_12240).
* (2S,4S)-4-Hydroxy-2,3,4,5-tetrahydrodipicolinate <=> 2,3,4,5-Tetrahydrodipicolinate. 2,3,4,5-Tetrahydrodipicolinate + NADP+ + H2O <=> (2S,4S)-4-Hydroxy-2,3,4,5-tetrahydrodipicolinate + NADPH + H+ (R04199, EC 1.17.1.8). Catalysed by 4-hydroxy-tetrahydrodipicolinate reductase: dapB.
* N-Acetyl-L-glutamate <=> N-Acetyl-L-glutamate 5-phosphate. ATP + N-Acetyl-L-glutamate <=> ADP + N-Acetyl-L-glutamate 5-phosphate (R02649, EC 2.7.2.8). Catalysed by acetylglutamate kinase: argB (ACKUB0_04075).
* 2-Phospho-D-glycerate <=> 3-Phospho-D-glycerate (R01518, EC 5.4.2.11). Catalysed by 2,3-bisphosphoglycerate-dependent phosphoglycerate mutase: gpmA (ACKUB0_04535).
* N-Acetyl-L-glutamate 5-semialdehyde <=> N-Acetyl-L-glutamate 5-phosphate. N-Acetyl-L-glutamate 5-semialdehyde + Orthophosphate + NADP+ <=> N-Acetyl-L-glutamate 5-phosphate + NADPH + H+ (R03443, EC 1.2.1.38). Catalysed by N-acetyl-gamma-glutamyl-phosphate reductase: argC (ACKUB0_04090).
* D-Glyceraldehyde 3-phosphate <=> Glycerone phosphate (R01015, EC 5.3.1.1). Catalysed by triosephosphate isomerase (TIM): tpiA (ACKUB0_10980).
* Sirohydrochlorin <=> Nickel-sirohydrochlorin. Sirohydrochlorin + Nickel(2+) <=> Nickel-sirohydrochlorin + 2 H+ (R11626, EC 4.99.1.11). Catalysed by sirohydrochlorin cobalto/nickelchelatase: cfbA (ACKUB0_14445).
* Succinate <=> Succinyl-CoA. ATP + Succinate + CoA <=> ADP + Orthophosphate + Succinyl-CoA (R00405, EC 6.2.1.5). Catalysed by succinyl-CoA synthetase alpha subunit: sucD (ACKUB0_07740).
* 2-(Formamido)-N1-(5'-phosphoribosyl)acetamidine <=> Aminoimidazole ribotide. ATP + 2-(Formamido)-N1-(5'-phosphoribosyl)acetamidine <=> ADP + Orthophosphate + Aminoimidazole ribotide (R04208, EC 6.3.3.1). Catalysed by phosphoribosylformylglycinamidine cyclo-ligase: purM (ACKUB0_07070).
